# Homologous recombination - Marinobacter sp. BSs20148
KEGG pathway mbs03440
Organism: Marinobacter sp. BSs20148 (Prokaryotes > Bacteria > other Gammaproteobacteria > Marinobacter)
Genes are placed on KEGG's reference pathway by orthology. The organism may not use every step.
Class: Genetic Information Processing > Replication and repair

[Genes]
  recJ (MRBBS_0949): Single-stranded-DNA-specific exonuclease recJ [K07462; EC 3.1.-.-]
  ssb (MRBBS_0639): Single-stranded DNA-binding protein [K03111]
  recF (MRBBS_0004): DNA replication and repair protein recF [K03629]
  recO (MRBBS_2649): DNA repair protein recO [K03584]
  recR (MRBBS_2163): Recombination protein recR [K06187]
  recA (MRBBS_2555): Protein RecA [K03553]
  polA (MRBBS_0540): DNA polymerase I [K02335; EC 2.7.7.7]
  ruvA (MRBBS_2317): Holliday junction ATP-dependent DNA helicase ruvA [K03550]
  ruvB (MRBBS_2316): Holliday junction ATP-dependent DNA helicase RuvB [K03551; EC 5.6.2.4]
  ruvC (MRBBS_2318): Crossover junction endodeoxyribonuclease ruvC [K01159; EC 3.1.21.10]
  recG (MRBBS_0558): ATP-dependent DNA helicase recG [K03655; EC 5.6.2.4]
  recB (MRBBS_0014): Exodeoxyribonuclease V beta chain [K03582; EC 3.1.11.5]
  recC (MRBBS_0015): Exodeoxyribonuclease V gamma chain [K03583; EC 3.1.11.5]
  recD (MRBBS_0013): Exodeoxyribonuclease V alpha chain [K03581; EC 3.1.11.5]
  dnaE (MRBBS_1426): DNA polymerase III subunit alpha [K02337; EC 2.7.7.7]
  dnaN (MRBBS_0002): DNA polymerase III subunit beta [K02338; EC 2.7.7.7]
  dnaX (MRBBS_2165): DNA polymerase III subunit tau [K02343; EC 2.7.7.7]
  holA (MRBBS_2730): DNA polymerase III subunit delta [K02340; EC 2.7.7.7]
  holB (MRBBS_2142): DNA polymerase III subunit delta' [K02341; EC 2.7.7.7]
  polC (MRBBS_1412): DNA polymerase III polC-type [K02342; EC 2.7.7.7]
  dnaQ (MRBBS_2104): DNA polymerase III subunit epsilon [K02342; EC 2.7.7.7]
  cho (MRBBS_3291): Excinuclease cho [K02342; EC 2.7.7.7]
  polC (MRBBS_0204): DNA polymerase III polC-type [K02342; EC 2.7.7.7]
  holC (MRBBS_1478): DNA polymerase III subunit chi [K02339; EC 2.7.7.7]
  priA (MRBBS_0688): Primosomal protein N' [K04066; EC 5.6.2.4]
